One subsystem of Diaphorobacter-nitroreducens (paromita98/RECONSTRUCTION-OF-GENOME-SCALE-METABOLIC-MODEL), a genome-scale metabolic model of Diaphorobacter nitroreducens: 35 reactions and 5 genes.

reaction | equation | compartment | EC | gene rule | PMID
pyruvate:thiamin diphosphate acetaldehydetransferase (decarboxylating) | H+ + Pyruvate + TPP -> CO2 + 2-Hydroxyethyl-ThPP | cytosol | 1.2.4.1 | NZ_CP016278_1_1603563_1605113 or NZ_CP016278_1_758630_760402 | -
Butanoate:CoA ligase (AMP-forming) | ATP + CoA + Butyrate -> PPi + H+ + AMP + Butyryl-CoA | cytosol | 6.2.1.3 | NZ_CP016278_1_2692444_2694141 or NZ_CP016278_1_3506630_3508318 | -
Palmitate:CoA ligase (AMP-forming) | ATP + CoA + Palmitate -> PPi + H+ + AMP + Palmitoyl-CoA | cytosol | 6.2.1.3 | NZ_CP016278_1_2692444_2694141 or NZ_CP016278_1_3506630_3508318 | -
FACOAL140(ISO) | ATP + CoA + fa1 -> PPi + AMP + fa1coa | cytosol | 6.2.1.3 | NZ_CP016278_1_2692444_2694141 or NZ_CP016278_1_3506630_3508318 | -
FACOAL150(anteiso) | ATP + CoA + fa4 -> PPi + AMP + fa4coa | cytosol | 6.2.1.3 | NZ_CP016278_1_2692444_2694141 or NZ_CP016278_1_3506630_3508318 | -
FACOAL150(ISO) | ATP + CoA + fa3 -> PPi + AMP + fa3coa | cytosol | 6.2.1.3 | NZ_CP016278_1_2692444_2694141 or NZ_CP016278_1_3506630_3508318 | -
FACOAL160(ISO) | ATP + CoA + fa6 -> PPi + AMP + fa6coa | cytosol | 6.2.1.3 | NZ_CP016278_1_2692444_2694141 or NZ_CP016278_1_3506630_3508318 | -
FACOAL170(anteiso) | ATP + CoA + fa12 -> PPi + AMP + fa12coa | cytosol | 6.2.1.3 | NZ_CP016278_1_2692444_2694141 or NZ_CP016278_1_3506630_3508318 | -
FACOAL170(ISO) | ATP + CoA + fa11 -> PPi + AMP + fa11coa | cytosol | 6.2.1.3 | NZ_CP016278_1_2692444_2694141 or NZ_CP016278_1_3506630_3508318 | -
acyl-coenzyme A ligase | ATP + CoA + Myristic acid -> PPi + H+ + AMP + Myristoyl-CoA | cytosol | 6.2.1.3 | NZ_CP016278_1_2692444_2694141 or NZ_CP016278_1_3506630_3508318 | -
fatty-acid-CoA ligase (decanoate transport via vectoral Co-A coupling) | ATP [cytosol] + CoA [cytosol] + H+ [extracellular space] + Decanoate [extracellular space] -> PPi [cytosol] + 2 H+ [cytosol] + AMP [cytosol] + Decanoyl-CoA [cytosol] | several | 6.2.1.3 | NZ_CP016278_1_2692444_2694141 or NZ_CP016278_1_3506630_3508318 | -
fatty-acid-CoA ligase (dodecanoate transport via vectoral Co-A coupling) | ATP [cytosol] + CoA [cytosol] + H+ [extracellular space] + ddca [extracellular space] -> PPi [cytosol] + 2 H+ [cytosol] + AMP [cytosol] + Lauroyl-CoA [cytosol] | several | 6.2.1.3 | NZ_CP016278_1_2692444_2694141 or NZ_CP016278_1_3506630_3508318 | -
fatty-acid-CoA ligase (tetradecanoate transport via vectoral Co-A coupling) | ATP [cytosol] + CoA [cytosol] + H+ [extracellular space] + Myristic acid [extracellular space] -> PPi [cytosol] + 2 H+ [cytosol] + AMP [cytosol] + Myristoyl-CoA [cytosol] | several | 6.2.1.3 | NZ_CP016278_1_2692444_2694141 or NZ_CP016278_1_3506630_3508318 | -
fatty-acid-CoA ligase (tetradecenoate transport via vectoral Co-A coupling) | ATP [cytosol] + CoA [cytosol] + H+ [extracellular space] + tetradecenoate [extracellular space] -> PPi [cytosol] + H+ [cytosol] + AMP [cytosol] + Tetradecenoyl-CoA [cytosol] | several | 6.2.1.3 | NZ_CP016278_1_2692444_2694141 or NZ_CP016278_1_3506630_3508318 | -
fatty-acid-CoA ligase (hexadecanoate transport via vectoral Co-A coupling) | ATP [cytosol] + CoA [cytosol] + H+ [extracellular space] + Palmitate [extracellular space] -> PPi [cytosol] + 2 H+ [cytosol] + AMP [cytosol] + Palmitoyl-CoA [cytosol] | several | 6.2.1.3 | NZ_CP016278_1_2692444_2694141 or NZ_CP016278_1_3506630_3508318 | -
fatty-acid-CoA ligase (hexadecenoate transport via vectoral Co-A coupling) | ATP [cytosol] + CoA [cytosol] + H+ [extracellular space] + hexadecenoate [extracellular space] -> PPi [cytosol] + H+ [cytosol] + AMP [cytosol] + Hexadecenoyl-CoA [cytosol] | several | 6.2.1.3 | NZ_CP016278_1_2692444_2694141 or NZ_CP016278_1_3506630_3508318 | -
fatty-acid-CoA ligase (octadecanoate transport via vectoral Co-A coupling) | ATP [cytosol] + CoA [cytosol] + H+ [extracellular space] + ocdca [extracellular space] -> PPi [cytosol] + 2 H+ [cytosol] + AMP [cytosol] + strcoa [cytosol] | several | 6.2.1.3 | NZ_CP016278_1_2692444_2694141 or NZ_CP016278_1_3506630_3508318 | -
fatty-acid-CoA ligase (octadecenoate transport via vectoral Co-A coupling) | ATP [cytosol] + CoA [cytosol] + H+ [extracellular space] + octadecenoate [extracellular space] -> PPi [cytosol] + H+ [cytosol] + AMP [cytosol] + Octadecenoyl-CoA [cytosol] | several | 6.2.1.3 | NZ_CP016278_1_2692444_2694141 or NZ_CP016278_1_3506630_3508318 | -
fatty-acid-CoA ligase (hexanoate transport via vectoral Co-A coupling) | ATP [cytosol] + CoA [cytosol] + H+ [extracellular space] + Hexanoate [extracellular space] -> PPi [cytosol] + 2 H+ [cytosol] + AMP [cytosol] + Hexanoyl-CoA [cytosol] | several | 6.2.1.3 | NZ_CP016278_1_2692444_2694141 or NZ_CP016278_1_3506630_3508318 | -
fatty-acid-CoA ligase (octanoate transport via vectoral Co-A coupling) | ATP [cytosol] + CoA [cytosol] + H+ [extracellular space] + octanoate [extracellular space] -> PPi [cytosol] + 2 H+ [cytosol] + AMP [cytosol] + Octanoyl-CoA [cytosol] | several | 6.2.1.3 | NZ_CP016278_1_2692444_2694141 or NZ_CP016278_1_3506630_3508318 | -
octanoyl-CoA ligase | ATP + CoA + octanoate -> PPi + H+ + AMP + Octanoyl-CoA | cytosol | 6.2.1.3 | NZ_CP016278_1_2692444_2694141 or NZ_CP016278_1_3506630_3508318 | -
fatty-acid--CoA ligase (octadecynoate) | ATP + CoA + octadecynoate -> PPi + AMP + Octadecynoyl-CoA | cytosol | 6.2.1.3 | NZ_CP016278_1_2692444_2694141 or NZ_CP016278_1_3506630_3508318 | -
acyl-coenzyme A ligase | ATP + CoA + ocdca -> PPi + H+ + AMP + strcoa | cytosol | 6.2.1.3 | NZ_CP016278_1_2692444_2694141 or NZ_CP016278_1_3506630_3508318 | -
acyl-coenzyme A ligase | ATP + CoA + ddca -> PPi + H+ + AMP + Lauroyl-CoA | cytosol | 6.2.1.3 | NZ_CP016278_1_2692444_2694141 or NZ_CP016278_1_3506630_3508318 | -
fatty-acid--CoA ligase (decanoate), peroxisomal | ATP + CoA + Decanoate -> PPi + H+ + AMP + Decanoyl-CoA | cytosol | 6.2.1.3 | NZ_CP016278_1_2692444_2694141 or NZ_CP016278_1_3506630_3508318 | -
fatty-acid--CoA ligase (Iso-C16:1) | ATP + CoA + Fatty acid (Iso-C16:1) <-> PPi + H+ + AMP + Iso-C16:1 CoA | cytosol | 6.2.1.3 | NZ_CP016278_1_2692444_2694141 or NZ_CP016278_1_3506630_3508318 | -
fatty-acid--CoA ligase (anteiso-C17:1) | ATP + CoA + Fatty acid (Anteiso-C17:1) <-> PPi + H+ + AMP + Anteiso-C17:1 CoA | cytosol | 6.2.1.3 | NZ_CP016278_1_2692444_2694141 or NZ_CP016278_1_3506630_3508318 | -
fatty-acid--CoA ligase (Iso-C17:1) | ATP + CoA + Fatty acid (Iso-C17:1) <-> PPi + H+ + AMP + Iso-C17:1 CoA | cytosol | 6.2.1.3 | NZ_CP016278_1_2692444_2694141 or NZ_CP016278_1_3506630_3508318 | -
fatty-acid--CoA ligase (Iso-C14:0) | ATP + CoA + fa1 -> PPi + AMP + Iso-C14:0 CoA | cytosol | 6.2.1.3 | NZ_CP016278_1_2692444_2694141 or NZ_CP016278_1_3506630_3508318 | -
fatty-acid--CoA ligase (anteiso-C15:0) | ATP + CoA + fa4 -> PPi + AMP + Anteiso-C15:0 CoA | cytosol | 6.2.1.3 | NZ_CP016278_1_2692444_2694141 or NZ_CP016278_1_3506630_3508318 | -
fatty-acid--CoA ligase (Iso-C15:0) | ATP + CoA + fa3 -> PPi + AMP + Iso-C15:0 CoA | cytosol | 6.2.1.3 | NZ_CP016278_1_2692444_2694141 or NZ_CP016278_1_3506630_3508318 | -
fatty-acid--CoA ligase (Iso-C16:0) | ATP + CoA + fa6 -> PPi + AMP + Iso-C16:0 CoA | cytosol | 6.2.1.3 | NZ_CP016278_1_2692444_2694141 or NZ_CP016278_1_3506630_3508318 | -
fatty-acid--CoA ligase (Iso-C17:0) | ATP + CoA + fa11 -> PPi + AMP + Iso-C17:0 CoA | cytosol | 6.2.1.3 | NZ_CP016278_1_2692444_2694141 or NZ_CP016278_1_3506630_3508318 | -
acyl coa transferase (c18:1(c9)) | ATP + CoA + Oleate -> PPi + H+ + AMP + cis-octadec-9-enoyl-coa | cytosol | 6.2.1.3 | NZ_CP016278_1_2692444_2694141 or NZ_CP016278_1_3506630_3508318 | -
ethanol:quinone oxidoreductase | Ethanol + Q -> Acetaldehyde + QH2 | cytosol | 1.1.5.5 | NZ_CP016278_1_1660592_1659471 | -

Genes: NZ_CP016278_1_1603563_1605113, NZ_CP016278_1_758630_760402, NZ_CP016278_1_2692444_2694141, NZ_CP016278_1_3506630_3508318, NZ_CP016278_1_1660592_1659471

Subsystem: long chain fatty acid ester synthesis (engineered)